Organism: Caenorhabditis elegans
Category: Metabolite Pathway / Metabolic

Description
A triglyceride (TG, triacylglycerol, TAG, or triacylglyceride) is an ester derived from glycerol and three fatty acids. Triglycerides are the main constituents of body fat in humans and other animals, as well as vegetable fat (Wikipedia). De novo biosynthesis of triglycerides is also known as the phosphatidic acid pathway. All membrane-localized enzymes are coloured dark green in the image. First, dihydroxyacetone phosphate (or glycerone phosphate) from glycolysis is used by the cytoplasmic enzyme glycerol-3-phosphate dehydrogenase [NAD(+)] to synthesize sn-glycerol 3-phosphate. Second, the mitochondrial outer membrane enzyme glycerol-3-phosphate acyltransferase esterifies an acyl-group to the sn-1 position of sn-glycerol 3-phosphate to form 1-acyl-sn-glycerol 3-phosphate (lysophosphatidic acid or LPA). The next three steps are localized to the endoplasmic reticulum membrane. The enzyme 1-acyl-sn-glycerol-3-phosphate acyltransferase converts LPA into phosphatidic acid (1,2-diacyl-sn-glycerol 3-phosphate) by esterifying an acyl-group to the sn-2 position of the glycerol backbone. Next, phosphatidate phosphatase catalyzes the conversion of phosphatidic acid into diacylglycerol. Last, the enzyme diacylglycerol O-acyltransferase synthesizes triacylglycerol from diacylglycerol and a fatty acyl-CoA.

Proteins
Probable glycerol-3-phosphate dehydrogenase 2 (gpdh-2, P34517); O-acyltransferase (mboa-2, Q9NCE1); LiPIN (Mammalian lipodystrophy associated) homolog (lpin-1, Q9XXT5); Putative 1-acyl-sn-glycerol-3-phosphate acyltransferase acl-1 (acl-1, Q93841); Probable glycerol-3-phosphate acyltransferase, mitochondrial (acl-6, Q22949)

Metabolites
Coenzyme A; DG(14:0/14:0/0:0); Dihydroxyacetone phosphate; Eicosanoyl-CoA; Glycerol 3-phosphate; Hydrogen Ion; LPA(14:0/0:0); NAD; NADH; PA(14:0/14:0); Phosphate; TG(14:0/14:0/20:0); Tetradecanoyl-CoA; Water

Reactions and transport
1. NADH + Dihydroxyacetone phosphate + Hydrogen Ion => NAD + Glycerol 3-phosphate; enzyme: Glycerol-3-phosphate dehydrogenase [NAD(+)], cytoplasmic (gpdh-2)
2. Tetradecanoyl-CoA + Glycerol 3-phosphate => Coenzyme A + LPA(14:0/0:0); enzyme: Probable glycerol-3-phosphate acyltransferase, mitochondrial (acl-6)
3. Transport: LPA(14:0/0:0) [Mitochondrial Outer Membrane] => LPA(14:0/0:0) [Endoplasmic Reticulum Membrane]
4. LPA(14:0/0:0) + Tetradecanoyl-CoA => Coenzyme A + PA(14:0/14:0); enzyme: Putative 1-acyl-sn-glycerol-3-phosphate acyltransferase acl-1 (acl-1)
5. PA(14:0/14:0) + Water => DG(14:0/14:0/0:0) + Phosphate; enzyme: LiPIN (Mammalian lipodystrophy associated) homolog (lpin-1)
6. Eicosanoyl-CoA + DG(14:0/14:0/0:0) => Coenzyme A + TG(14:0/14:0/20:0); enzyme: O-acyltransferase (mboa-2)

Linked pathways
Glycolysis via Dihydroxyacetone phosphate

References
PMID 8944226, PMID 28978773, PMID 26121959, PMID 7906398, PMID 9851916, PMID 11171173

Pathway: De Novo Triacylglycerol Biosynthesis TG(14:0/14:0/20:0) (SMP0085446, PW086465)